Lactobacillus rhamnosus strain 906_LRHA (Tjmoutinho/Lactobacillus): Ubiquinone and other terpenoid-quinone biosynthesis
Organism: Lacticaseibacillus rhamnosus
7 reactions and 6 genes.
The model file names no subsystems; reactions are grouped by the subsystem or pathway that their identifiers have in BiGG, VMH, KEGG or MetaCyc, so a group may be only a fragment of its pathway.

reaction | equation | compartment | EC | gene rule | PMID
L-Tyrosine:2-oxoglutarate aminotransferase | 2-Oxoglutarate + L-Tyrosine ⇌ L-Glutamate + p-hydroxyphenylpyruvate | cytosol | 2.6.1.1, 2.6.1.5, 2.6.1.57 | (47715__SBML_DOTrSBML_DOT__peg_._2073 or 47715__SBML_DOTrSBML_DOT__peg_._2862) or (47715__SBML_DOTrSBML_DOT__peg_._341 or 47715__SBML_DOTrSBML_DOT__peg_._657) or (47715__SBML_DOTrSBML_DOT__peg_._1281 or 47715__SBML_DOTrSBML_DOT__peg_._2103) | -
S-adenosyl-L-methionine:3-(all-trans-octaprenyl)benzene-1,2-diol 2-O-methyltransferase | S-Adenosyl-L-methionine + 2-Octaprenyl-6-hydroxyphenol → S-Adenosyl-homocysteine + H+ + 2-Octaprenyl-6-methoxyphenol | cytosol | 2.1.1.222 | - | -
all-trans-octaprenyl-diphosphate:4-hydroxybenzoate 3-octaprenyltransferase | 4-Hydroxybenzoate + Farnesylfarnesylgeraniol → PPi + H+ + 3-Octaprenyl-4-hydroxybenzoate | cytosol | 2.5.1.-, 2.5.1.39 | - | -
3-octaprenyl-4-hydroxybenzoate carboxy-lyase | H+ + 3-Octaprenyl-4-hydroxybenzoate → CO2 + 2-Octaprenylphenol | cytosol | 4.1.1.- | - | -
rxn03397_c | S-Adenosyl-L-methionine + 2-Octaprenyl-6-methoxy-1,4-benzoquinone → S-Adenosyl-homocysteine + H+ + 2-Octaprenyl-3-methyl-6-methoxy-1,4-benzoquinone | cytosol | 2.1.1.201 | - | -
2-Octaprenyl-3-methyl-6-methoxy-1,4-benzoquinone ,NADPH2:oxygen oxidoreductase | NADPH + O2 + H+ + 2-Octaprenyl-3-methyl-6-methoxy-1,4-benzoquinone → H2O + NADP + 2-Octaprenyl-3-methyl-5-hydroxy-6-methoxy-1,4-benzoquinone | cytosol | 1.14.13.- | - | -
3-demethylubiquinone-9 3-o-methyltransferase | S-Adenosyl-L-methionine + 2-Octaprenyl-3-methyl-5-hydroxy-6-methoxy-1,4-benzoquinone → S-Adenosyl-homocysteine + H+ + Ubiquinone-8 | cytosol | 2.1.1.64 | - | -